One subsystem of AGORA2 Lactobacillus helveticus DPC 4571, a genome-scale metabolic model of Lactobacillus helveticus DPC 4571, version 2.01: 6 reactions and 5 genes.
Reactions are grouped by the subsystem they have in other AGORA2 strains.

1. Hydroxymethylglutaryl CoA reductase (ir), EC 1.1.1.88
   2 H+ + Hydroxymethylglutaryl-CoA + 2 NADH -> CoA + (R)-mevalonate + 2 NAD+  (cytoplasm)

2. Mevalonate Kinase (ATP) Cytosol
   ATP + (R)-mevalonate -> (R)-5-phosphonatomevalonate(3-) + ADP + H+  (cytoplasm)
   Genes: 405566.17.peg.1368

3. Phosphomevalonate Kinase, Cytosol
   (R)-5-phosphonatomevalonate(3-) + ATP -> (R)-5-Diphosphomevalonate + ADP  (cytoplasm)
   Genes: 405566.17.peg.1370

4. Diphosphomevalonate Decarboxylase, Cytosol
   (R)-5-Diphosphomevalonate + ATP -> ADP + CO2 + Isopentenyl diphosphate + phosphate  (cytoplasm)
   Genes: 405566.17.peg.1369

5. Isopentenyl-Diphosphate D-Isomerase, EC 5.3.3.2
   Isopentenyl diphosphate <-> Dimethylallyl diphosphate  (cytoplasm)
   Genes: 405566.17.peg.1371

6. Hydroxymethylglutaryl CoA synthase, EC 2.3.3.10
   CoA + H+ + Hydroxymethylglutaryl-CoA <-> Acetoacetyl-CoA + Acetyl-CoA + H2O  (cytoplasm)
   Genes: 405566.17.peg.702

Subsystem: Squalene and cholesterol synthesis